One subsystem of M_xanthus_model_V3_hdca_ttdca (BondonMickael/M_xanthus-E_coli-Predation), a genome-scale metabolic model of an organism or community that the file does not name: 19 reactions and 16 genes.
The model file names no subsystems; reactions are grouped by the subsystem or pathway that their identifiers have in BiGG, VMH, KEGG or MetaCyc, so a group may be only a fragment of its pathway.

1. (S)-3-Hydroxyhexadecanoyl-CoA:NAD+ oxidoreductase, EC 1.1.1.35, 1.1.1.211
   (S)-3-Hydroxyhexadecanoyl-CoA + NAD ⇌ 3-Oxopalmitoyl-CoA + H+ + NADH  (cytosol)
   Genes: (MXAN_5371 and MXAN_5136 and MXAN_3800 and MXAN_6987) or MXAN_5136

2. myristoyl-CoA:acetylCoA C-myristoyltransferase, EC 2.3.1.16, 2.3.1.155
   Acetyl-CoA + Myristoyl-CoA ⇌ 3-Oxopalmitoyl-CoA + CoA  (cytosol)
   Genes: MXAN_6988 or (MXAN_3791 and MXAN_5372 and MXAN_2963 and MXAN_5883) or MXAN_5135

3. Hexanoyl-CoA:acetyl-CoA C-acyltransferase, EC 2.3.1.16
   Acetyl-CoA + Hexanoyl-CoA ⇌ 3-Oxooctanoyl-CoA + CoA  (cytosol)
   Genes: MXAN_6988 or (MXAN_3791 and MXAN_5372 and MXAN_2963 and MXAN_5883) or MXAN_5135

4. (S)-Hydroxyoctanoyl-CoA:NAD+ oxidoreductase, EC 1.1.1.35, 1.1.1.211
   (S)-Hydroxyoctanoyl-CoA + NAD ⇌ 3-Oxooctanoyl-CoA + H+ + NADH  (cytosol)
   Genes: (MXAN_5371 and MXAN_5136 and MXAN_3800 and MXAN_6987) or MXAN_5136

5. (S)-Hydroxydecanoyl-CoA hydro-lyase, EC 4.2.1.17, 4.2.1.74
   (S)-Hydroxydecanoyl-CoA ⇌ (2E)-Decenoyl-CoA + H2O  (cytosol)
   Genes: MXAN_2712 and MXAN_5371 and MXAN_2034 and MXAN_6608 and MXAN_5549 and MXAN_6987 and MXAN_7157

6. (S)-3-Hydroxydodecanoyl-CoA hydro-lyase, EC 4.2.1.17, 4.2.1.74
   (S)-3-Hydroxydodecanoyl-CoA ⇌ H2O + (2E)-Dodecenoyl-CoA  (cytosol)
   Genes: MXAN_2712 and MXAN_5371 and MXAN_2034 and MXAN_6608 and MXAN_5549 and MXAN_6987 and MXAN_7157

7. (S)-3-Hydroxytetradecanoyl-CoA:NAD+ oxidoreductase, EC 1.1.1.35, 1.1.1.211
   (S)-3-Hydroxytetradecanoyl-CoA + NAD ⇌ 3-Oxotetradecanoyl-CoA + H+ + NADH  (cytosol)
   Genes: (MXAN_5371 and MXAN_5136 and MXAN_3800 and MXAN_6987) or MXAN_5136

8. Lauroyl-CoA:acetyl-CoA C-acyltransferase, EC 2.3.1.16
   Acetyl-CoA + Lauroyl-CoA ⇌ 3-Oxotetradecanoyl-CoA + CoA  (cytosol)
   Genes: MXAN_6988 or (MXAN_3791 and MXAN_5372 and MXAN_2963 and MXAN_5883) or MXAN_5135

9. (S)-3-Hydroxyhexadecanoyl-CoA hydro-lyase, EC 4.2.1.17, 4.2.1.74
   (S)-3-Hydroxyhexadecanoyl-CoA ⇌ H2O + (2E)-Hexadecenoyl-CoA  (cytosol)
   Genes: MXAN_2712 and MXAN_5371 and MXAN_2034 and MXAN_6608 and MXAN_5549 and MXAN_6987 and MXAN_7157

10. (S)-Hydroxydecanoyl-CoA:NAD+ oxidoreductase, EC 1.1.1.35, 1.1.1.211
   (S)-Hydroxydecanoyl-CoA + NAD ⇌ 3-Oxodecanoyl-CoA + H+ + NADH  (cytosol)
   Genes: (MXAN_5371 and MXAN_5136 and MXAN_3800 and MXAN_6987) or MXAN_5136

11. Octanoyl-CoA:acetyl-CoA C-acyltransferase, EC 2.3.1.16
   Acetyl-CoA + Octanoyl-CoA ⇌ 3-Oxodecanoyl-CoA + CoA  (cytosol)
   Genes: MXAN_6988 or (MXAN_3791 and MXAN_5372 and MXAN_2963 and MXAN_5883) or MXAN_5135

12. (S)-Hydroxyoctanoyl-CoA hydro-lyase, EC 4.2.1.17, 4.2.1.74
   (S)-Hydroxyoctanoyl-CoA ⇌ H2O + (2E)-Octenoyl-CoA  (cytosol)
   Genes: MXAN_2712 and MXAN_5371 and MXAN_2034 and MXAN_6608 and MXAN_5549 and MXAN_6987 and MXAN_7157

13. Decanoyl-CoA:acetyl-CoA C-acyltransferase, EC 2.3.1.16
   Acetyl-CoA + Decanoyl-CoA ⇌ 3-Oxododecanoyl-CoA + CoA  (cytosol)
   Genes: MXAN_6988 or (MXAN_3791 and MXAN_5372 and MXAN_2963 and MXAN_5883) or MXAN_5135

14. (S)-3-Hydroxydodecanoyl-CoA:NAD+ oxidoreductase, EC 1.1.1.35, 1.1.1.211
   (S)-3-Hydroxydodecanoyl-CoA + NAD ⇌ 3-Oxododecanoyl-CoA + H+ + NADH  (cytosol)
   Genes: (MXAN_5371 and MXAN_5136 and MXAN_3800 and MXAN_6987) or MXAN_5136

15. (S)-Hydroxyhexanoyl-CoA:NAD+ oxidoreductase, EC 1.1.1.35, 1.1.1.211
   (S)-Hydroxyhexanoyl-CoA + NAD ⇌ 3-Oxohexanoyl-CoA + H+ + NADH  (cytosol)
   Genes: (MXAN_5371 and MXAN_5136 and MXAN_3800 and MXAN_6987) or MXAN_5136

16. butanoyl-CoA:acetyl-CoA C-butanoyltransferase [c], EC 2.3.1.16, 2.3.1.9
   Acetyl-CoA + Butyryl-CoA ⇌ 3-Oxohexanoyl-CoA + CoA  (cytosol)
   Genes: MXAN_6988 or (MXAN_3791 and MXAN_5372 and MXAN_2963 and MXAN_5883) or (MXAN_3791 and MXAN_5883) or MXAN_5135

17. Palmitoyl-CoA hydrolase, EC 3.1.2.22, 3.1.2.2
   H2O + Palmitoyl-CoA ⇌ CoA + H+ + Palmitate  (cytosol)
   Genes: MXAN_3828

18. (S)-3-Hydroxytetradecanoyl-CoA hydro-lyase, EC 4.2.1.17, 4.2.1.74
   (S)-3-Hydroxytetradecanoyl-CoA ⇌ H2O + (2E)-Tetradecenoyl-CoA  (cytosol)
   Genes: MXAN_2712 and MXAN_5371 and MXAN_2034 and MXAN_6608 and MXAN_5549 and MXAN_6987 and MXAN_7157

19. (S)-Hydroxyhexanoyl-CoA hydro-lyase, EC 4.2.1.17, 4.2.1.74, 4.2.1.-
   (S)-Hydroxyhexanoyl-CoA ⇌ H2O + (2E)-Hexenoyl-CoA  (cytosol)
   Genes: MXAN_2712 and MXAN_5371 and MXAN_2034 and MXAN_6608 and MXAN_5549 and MXAN_6987 and MXAN_7157

Subsystem: Fatty acid elongation